Nucleotide interconversion in Streptococcus pneumoniae GA52306
Subsystem of AGORA2 Streptococcus pneumoniae GA52306, a genome-scale metabolic model of Streptococcus pneumoniae GA52306, version 2.01. It holds 51 reactions and 24 genes.

1. Adenylate Kinase, EC 2.7.4.3
   AMP + ATP ⇌ 2 ADP  (cytosol)
   Genes: 760856.3.251_17.peg

2. adenylate kinase (Inorganic triphosphate), EC 2.7.4.3
   AMP + triphosphate(5-) ⇌ ADP + Diphosphate  (cytosol)
   Genes: SPAR115_RS04540

3. Adentylate Kinase (GTP), EC 2.7.4.10, 2.7.4.4
   AMP + GTP ⇌ ADP + GDP  (cytosol)
   Genes: 760856.3.251_17.peg

4. Adenylate Cyclase, EC 4.6.1.1
   ATP → 3,5-cyclic AMP(1-) + Diphosphate  (cytosol)
   Genes: SPAR115_RS08400 or SPAR115_RS08400

5. ADPribose Diphosphatase, EC 3.6.1.13
   ADPribose + H2O → AMP + 2 H+ + alpha-D-Ribose 5-phosphate  (cytosol)
   Genes: SPAR115_RS07915

6. 3, 5-Bisphosphate Nucleotidase, EC 3.1.3.7, 3.1.3.97
   H2O + adenosine 3,5-bismonophosphate(4-) → AMP + phosphate  (cytosol)

7. ATPcytidine 5-Phosphotransferase, EC 2.7.1.213, 2.7.1.48
   ATP + Cytidine → ADP + CMP + H+  (cytosol)
   Genes: SPAR115_RS08825

8. cytidine kinase (GTP), EC 2.7.1.213, 2.7.1.48
   Cytidine + GTP → CMP + GDP + H+  (cytosol)
   Genes: SPAR115_RS08825

9. Cytidylate Kinase (CMP), EC 2.7.4.14, 2.7.4.25
   ATP + CMP ⇌ ADP + CDP  (cytosol)

10. adenylate kinase (CTP)
   AMP + CTP ⇌ ADP + CDP  (cytosol)
   Genes: 760856.3.251_17.peg

11. Nucleoside-Diphosphate Kinase (ATP:CDP), EC 2.7.4.6
   ATP + CDP ⇌ ADP + CTP  (cytosol)
   Genes: SPAR115_RS12480

12. ribonucleoside-triphosphate reductase (CTP), EC 1.17.4.2
   CTP + Reduced thioredoxin → dCTP + H2O + Oxidized thioredoxin  (cytosol)
   Genes: SPAR115_RS04405

13. adenylate kinase (dCTP)
   AMP + dCTP ⇌ ADP + dCDP  (cytosol)
   Genes: 760856.3.251_17.peg

14. Nucleoside-Diphosphate Kinase (ATP:dCDP), EC 2.7.4.6
   ATP + dCDP ⇌ ADP + dCTP  (cytosol)
   Genes: SPAR115_RS12480

15. Ribonucleoside-Diphosphate Reductase (CDP), EC 1.17.4.1
   CDP + Reduced thioredoxin → dCDP + H2O + Oxidized thioredoxin  (cytosol)
   Genes: SPAR115_RS04235 and SPAR115_RS08695 and SPAR115_RS08700

16. Deoxyguanylate Kinase (dGMP:ATP), EC 2.7.4.12, 2.7.4.13, 2.7.4.8
   ATP + dGMP ⇌ ADP + dGDP  (cytosol)
   Genes: SPAR115_RS11205

17. adenylate kinase (dGTP)
   AMP + dGTP ⇌ ADP + dGDP  (cytosol)
   Genes: 760856.3.251_17.peg

18. Nucleoside-Diphosphate Kinase (ATP:dGDP), EC 2.7.4.6
   ATP + dGDP ⇌ ADP + dGTP  (cytosol)
   Genes: SPAR115_RS12480

19. Deoxyuridine Kinase (ATP:Deoxyuridine), EC 2.7.1.145, 2.7.1.21
   ATP + Deoxyuridine → ADP + dUMP + H+  (cytosol)
   Genes: SPAR115_RS08065

20. Thymidylate Synthase, EC 2.1.1.45
   dUMP + 5,10-Methylenetetrahydrofolate → 7,8-Dihydrofolate + dTMP  (cytosol)
   Genes: 760856.3.652_20.peg

21. DTMP Kinase, EC 2.7.4.12, 2.7.4.13, 2.7.4.9
   ATP + dTMP → ADP + dTDP  (cytosol)
   Genes: SPAR115_RS07665

22. adenylate kinase (dTTP)
   AMP + dTTP ⇌ ADP + dTDP  (cytosol)
   Genes: 760856.3.251_17.peg

23. Nucleoside-Diphosphate Kinase (ATP:dTDP), EC 2.7.4.6
   ATP + dTDP ⇌ ADP + dTTP  (cytosol)
   Genes: SPAR115_RS12480

24. Deoxyuridine Phosphorylase, EC 2.4.2.1, 2.4.2.2, 2.4.2.3, 2.4.2.4
   Deoxyuridine + phosphate ⇌ 2-Deoxy-D-ribose 1-phosphate + uracil  (cytosol)
   Genes: (SPAR115_RS07155 or SPAR115_RS07135) or SPAR115_RS07185

25. Nucleoside-Diphosphate Kinase (ATP:GDP), EC 2.7.4.6
   ATP + GDP ⇌ ADP + GTP  (cytosol)
   Genes: SPAR115_RS12480

26. Nucleoside-Diphosphate Kinase (ATP:UDP), EC 2.7.4.6
   ATP + UDP ⇌ ADP + UTP  (cytosol)
   Genes: 760856.3.1877_16.peg

27. CTP Synthase (NH3), EC 6.3.4.2
   ATP + Ammonium + UTP → ADP + CTP + 2 H+ + phosphate  (cytosol)
   Genes: SPAR115_RS05595

28. UTPcytidine 5-phosphotransferase, EC 2.7.1.48
   Cytidine + UTP → CMP + H+ + UDP  (cytosol)
   Genes: SPAR115_RS08825

29. ribonucleoside-triphosphate reductase (UTP), EC 1.17.4.2
   Reduced thioredoxin + UTP → dUTP + H2O + Oxidized thioredoxin  (cytosol)
   Genes: SPAR115_RS04405

30. adenylate kinase (dUTP)
   AMP + dUTP ⇌ ADP + dUDP  (cytosol)
   Genes: 760856.3.251_17.peg

31. Nucleoside-Diphosphate Kinase (ATP:dUDP), EC 2.7.4.6
   ATP + dUDP ⇌ ADP + dUTP  (cytosol)
   Genes: SPAR115_RS12480

32. Uridine triphosphate:AMP phosphotransferase, EC 2.7.4.10
   AMP + UTP ⇌ ADP + UDP  (cytosol)
   Genes: 760856.3.251_17.peg

33. Nucleoside-Diphosphate Kinase (ATP:IDP), EC 2.7.4.6
   ATP + IDP(3-) ⇌ ADP + ITP(3-)  (cytosol)
   Genes: SPAR115_RS12480

34. Purine-Nucleoside Phosphorylase (Adenosine), EC 2.4.2.1
   Adenosine + phosphate ⇌ Adenine + alpha-D-Ribose 1-phosphate  (cytosol)
   Genes: SPAR115_RS07155 or SPAR115_RS07135

35. Purine-Nucleoside Phosphorylase (Xanthosine), EC 2.4.2.-, 2.4.2.1
   phosphate + xanthosine ⇌ alpha-D-Ribose 1-phosphate + Xanthine  (cytosol)
   Genes: SPAR115_RS07155 or SPAR115_RS07135

36. Ribonucleoside-Diphosphate Reductase (ADP), EC 1.17.4.1
   ADP + Reduced thioredoxin → dADP + H2O + Oxidized thioredoxin  (cytosol)
   Genes: SPAR115_RS04235 and SPAR115_RS08695 and SPAR115_RS08700

37. adenylate kinase (dATP)
   AMP + dATP ⇌ ADP + dADP  (cytosol)
   Genes: 760856.3.251_17.peg

38. guanylate kinase (GMPdATP), EC 2.7.4.8
   dATP + GMP ⇌ dADP + GDP  (cytosol)
   Genes: SPAR115_RS11205

39. Nucleoside-Diphosphate Kinase (ATP:dADP), EC 2.7.4.6
   ATP + dADP ⇌ ADP + dATP  (cytosol)
   Genes: SPAR115_RS12480

40. ATP:AMP Phosphotransferase Ec:2.7.4.11
   ATP + dAMP(2-) ⇌ ADP + dADP  (cytosol)
   Genes: SPAR115_RS04540

41. Ribonucleoside-Diphosphate Reductase (GDP), EC 1.17.4.1
   GDP + Reduced thioredoxin → dGDP + H2O + Oxidized thioredoxin  (cytosol)
   Genes: SPAR115_RS04235 and SPAR115_RS08700 and SPAR115_RS08695

42. Ribonucleoside-Diphosphate Reductase (UDP), EC 1.17.4.1
   Reduced thioredoxin + UDP → dUDP + H2O + Oxidized thioredoxin  (cytosol)
   Genes: SPAR115_RS04235 and SPAR115_RS08700 and SPAR115_RS08695

43. ribonucleoside-triphosphate reductase (ATP), EC 1.17.4.2
   ATP + Reduced thioredoxin → dATP + H2O + Oxidized thioredoxin  (cytosol)
   Genes: SPAR115_RS04405

44. ribonucleoside-triphosphate reductase (GTP), EC 1.17.4.2
   GTP + Reduced thioredoxin → dGTP + H2O + Oxidized thioredoxin  (cytosol)
   Genes: SPAR115_RS04405

45. Thymidine Kinase (ATP:Thymidine), EC 2.7.1.145, 2.7.1.21
   ATP + Thymidine → ADP + dTMP + H+  (cytosol)
   Genes: SPAR115_RS08065

46. UMP Kinase, EC 2.7.4.14, 2.7.4.22, 2.7.4.4
   ATP + UMP ⇌ ADP + UDP  (cytosol)

47. Adenylosuccinate Synthase, EC 6.3.4.4
   L-aspartate + GTP + IMP → N6-(1,2-Dicarboxyethyl)-AMP + GDP + 2 H+ + phosphate  (cytosol)
   Genes: 760856.3.26.peg

48. Guanylate Kinase (GMP:ATP), EC 2.7.4.8
   ATP + GMP ⇌ ADP + GDP  (cytosol)
   Genes: SPAR115_RS11205

49. GMP Reductase, EC 1.7.1.7
   GMP + 2 H+ + NADPH → IMP + NADP+ + Ammonium  (cytosol)
   Genes: 760856.3.1180.peg

50. IMP Dehydrogenase, EC 1.1.1.205
   H2O + IMP + NAD+ → H+ + NADH + Xanthosine 5-phosphate  (cytosol)
   Genes: 760856.3.1366_19.peg

51. GMP Synthase, EC 6.3.5.2
   ATP + L-glutamine + H2O + Xanthosine 5-phosphate → AMP + L-glutamate + GMP + 2 H+ + Diphosphate  (cytosol)
   Genes: 760856.3.2162_17.peg or 760856.3.2169_17.peg

Genes: 760856.3.251_17.peg, SPAR115_RS04540, SPAR115_RS08400, SPAR115_RS07915, 760856.3.26.peg, SPAR115_RS05595, SPAR115_RS08825, SPAR115_RS11205, SPAR115_RS07665, SPAR115_RS08065, SPAR115_RS07155, SPAR115_RS07135, SPAR115_RS07185, 760856.3.1180.peg, 760856.3.2162_17.peg, 760856.3.2169_17.peg, 760856.3.1366_19.peg, SPAR115_RS12480, 760856.3.1877_16.peg, SPAR115_RS04235, SPAR115_RS08695, SPAR115_RS08700, SPAR115_RS04405, 760856.3.652_20.peg